purine nucleobases degradation II (anaerobic) in an organism or community that the file does not name
Subsystem of Generated by homology with MetaCyc database (JunGeng/Microbiota-D3), a genome-scale metabolic model of an organism or community that the file does not name. It holds 9 reactions and 25 genes.

1. guanine deaminase, EC 3.5.4.3
   guanine + H+ + H2O => ammonium + xanthine  (system)
   Genes: WP_002569826.1

2. xanthine:NAD+ oxidoreductase;xanthine dehydrogenase, EC 1.17.1.4
   NAD+ + H2O + xanthine <=> NADH + H+ + urate  (system)
   Genes: WP_002569822.1 or WP_002569823.1 or WP_002569824.1 or WP_002574057.1 or WP_002575167.1 or WP_002575168.1 or WP_002575322.1 or WP_002575324.1 or WP_002575483.1 or WP_002576575.1 or WP_002576576.1 or WP_002576577.1 or WP_002577669.1

3. serine hydroxymethyltransferase;5,10-methylenetetrahydrofolate:glycine hydroxymethyltransferase, EC 2.1.2.1
   L-serine + H4PteGlun <=> glycine + (-)CH2H4folate + H2O  (system)
   Genes: WP_002574061.1 or WP_002577694.1

4. NADP-dependent methylene tetrahydrofolate dehydrogenase;NADP+-dependent methylenetetrahydrofolate dehydrogenase;NADP-dependent methylenetetrahydrofolate dehydrogenase;5,10-methylenetetrahydrofolate:NADP+ oxidoreductase, EC 1.5.1.5
   (-)CH2H4folate + NADP+ <=> 5-10-METHENYL-THF-GLU-N + NADPH  (system)
   Genes: WP_002575914.1

5. methenyl tetrahydrofolate cyclohydrolase;methenyltetrahydrofolate cyclohydrolase;5,10-methenyltetrahydrofolate 5-hydrolase (decyclizing);5,10-methenyl-tetrahydropteroyl-[gamma-Glu] 5-hydrolase (decyclizing), EC 3.5.4.9
   5-10-METHENYL-THF-GLU-N + H2O <=> FORMYL-THF-GLU-N + H+  (system)
   Genes: WP_002575914.1 or WP_002575915.1

6. 2-iminopropanoate deaminase, EC 3.5.99.10
   2-iminopropanoate + H2O => ammonium + pyruvate  (system)
   Genes: WP_002566105.1 or WP_002575663.1

7. pyruvate synthase;pyruvate:ferredoxin oxidoreductase;pyruvate ferredoxin oxidoreductase;pyruvate-ferredoxin oxidoreductase, EC 1.2.7.1
   CoA + 2 Oxidized-ferredoxins + pyruvate <=> acetyl-CoA + CO2 + H+ + 2 Reduced-ferredoxins  (system)
   Genes: WP_002572487.1

8. phosphate acetyltransferase;phosphotransacetylase, EC 2.3.1.8
   acetyl-CoA + phosphate <=> acetyl phosphate + CoA  (system)
   Genes: WP_002564327.1 or WP_002573872.1 or WP_002577679.1

9. acetate kinase, EC 2.7.2.1
   acetate + ATP <=> acetyl phosphate + ADP  (system)
   Genes: WP_002564326.1

Genes: WP_002569822.1, WP_002569823.1, WP_002569824.1, WP_002574057.1, WP_002575167.1, WP_002575168.1, WP_002575322.1, WP_002575324.1, WP_002575483.1, WP_002576575.1, WP_002576576.1, WP_002576577.1, WP_002577669.1, WP_002569826.1, WP_002574061.1, WP_002577694.1, WP_002566105.1, WP_002575663.1, WP_002564326.1, WP_002572487.1, WP_002564327.1, WP_002573872.1, WP_002577679.1, WP_002575914.1, WP_002575915.1